One subsystem of Path2Models BMID000000141640, a genome-scale metabolic model of Serratia symbiotica str. 'Cinara cedri': 9 reactions and 7 genes.
The model assigns no subsystems; reactions are grouped by the KEGG pathway of their KEGG reaction, so a group may be only a fragment of its pathway. Arrows are two-way because the pipeline did not curate directions.

reaction | equation | compartment | EC | gene rule | PMID
L-serine hydro-lyase [adding 1-C-(indol-3-yl)glycerol 3-phosphate; L-tryptophan and glyceraldehyde-3-phosphate-forming] | H2O + D-glyceraldehyde 3-phosphate + L-tryptophan zwitterion ⇌ L-serine + (1S,2R)-1-C-(indol-3-yl)glycerol 3-phosphate(2-) | intracellular | 4.2.1.20 | SCc_379 or SCc_380 | -
(1S,2R)-1-C-(indol-3-yl)glycerol 3-phosphate D-glyceraldehyde-3-phosphate-lyase | indole + D-glyceraldehyde 3-phosphate ⇌ (1S,2R)-1-C-(indol-3-yl)glycerol 3-phosphate(2-) | intracellular | 4.1.2.8, 4.2.1.20 | SCc_380 | -
1-(2-Carboxyphenylamino)-1-deoxy-D-ribulose-5-phosphate carboxy-lyase(cyclizing) | H(+) + 1-(2-carboxylatophenylamino)-1-deoxy-D-ribulose 5-phosphate(3-) ⇌ CO(2) + H2O + (1S,2R)-1-C-(indol-3-yl)glycerol 3-phosphate(2-) | intracellular | 4.1.1.48 | SCc_378 | -
L-serine hydro-lyase (adding indole; L-tryptophan-forming) | H2O + L-tryptophan zwitterion ⇌ indole + L-serine | intracellular | 4.2.1.122, 4.2.1.20 | SCc_379 or SCc_380 | -
5-O-(1-Carboxyvinyl)-3-phosphoshikimate phosphate-lyase (chorismate-forming) | chorismate(2-) + phosphate ⇌ 5-O-(1-carboxylatovinyl)-3-phosphonatoshikimate | intracellular | 4.2.3.5 | SCc_617 | -
Phosphoenolpyruvate:3-phosphoshikimate 5-O-(1-carboxyvinyl)-transferase | 3-phosphoshikimate + phosphoenolpyruvate ⇌ 5-O-(1-carboxylatovinyl)-3-phosphonatoshikimate + phosphate | intracellular | 2.5.1.19 | SCc_515 | -
N-(5-Phospho-D-ribosyl)anthranilate:pyrophosphate phosphoribosyl-transferase | anthranilate + 5-phosphoribosyl diphosphate ⇌ diphosphate(3-) + N-(5-phosphonato-beta-D-ribosyl)anthranilate | intracellular | 2.4.2.18 | SCc_377 | -
N-(5-Phospho-beta-D-ribosyl)anthranilate ketol-isomerase | N-(5-phosphonato-beta-D-ribosyl)anthranilate ⇌ 1-(2-carboxylatophenylamino)-1-deoxy-D-ribulose 5-phosphate(3-) | intracellular | 5.3.1.24 | SCc_378 | -
ATP:shikimate 3-phosphotransferase | H(+) + 3-phosphoshikimate + ADP ⇌ ATP + shikimate | intracellular | 2.7.1.71 | SCc_638 | -

Genes: SCc_379, SCc_380, SCc_617, SCc_378, SCc_377, SCc_515, SCc_638

Subsystem: Phenylalanine, tyrosine and tryptophan biosynthesis